A KEGG organism pathway
Organism: Rhizobiales bacterium NRL2 (Prokaryotes > Bacteria > Alphaproteobacteria > unclassified Rhizobiales)
Derived from the reference map by orthology, which does not show that the pathway is active here.

Reactions
- 2-Hydroxy-2,4-pentadienoate => 4-Hydroxy-2-oxopentanoate. 2-Hydroxy-2,4-pentadienoate + H2O <=> 4-Hydroxy-2-oxopentanoate (R02601, EC 4.2.1.80). Catalysed by 2-keto-4-pentenoate hydratase: TEF_21410, TEF_21650.
- trans-Cinnamate => cis-3-(3-Carboxyethenyl)-3,5-cyclohexadiene-1,2-diol. trans-Cinnamate + Oxygen + NADH + H+ <=> cis-3-(3-Carboxyethenyl)-3,5-cyclohexadiene-1,2-diol + NAD+ (R06783, EC 1.14.12.19). Catalysed by 3-phenylpropionate/trans-cinnamate dioxygenase ferredoxin reductase component: TEF_10365.
- trans-3-Hydroxycinnamate => trans-2,3-Dihydroxycinnamate. trans-3-Hydroxycinnamate + Oxygen + NADH + H+ <=> trans-2,3-Dihydroxycinnamate + H2O + NAD+ (R06787, EC 1.14.13.127). Catalysed by 3-(3-hydroxy-phenyl)propionate hydroxylase: TEF_20555.
- Naphthalene => cis-1,2-Dihydronaphthalene-1,2-diol. Naphthalene + Oxygen + NADH + H+ <=> cis-1,2-Dihydronaphthalene-1,2-diol + NAD+ (R02968, EC 1.14.12.12). Catalysed by naphthalene 1,2-dioxygenase ferredoxin reductase component: TEF_01260.
- 2-Oxo-2,3-dihydrofuran-5-acetate => 3-Oxoadipate. 2-Oxo-2,3-dihydrofuran-5-acetate + H2O <=> 3-Oxoadipate (R02991, EC 3.1.1.24). Catalysed by 3-oxoadipate enol-lactonase: TEF_02155, TEF_08640, TEF_11595.
- 2-Hydroxycyclohexane-1-carbonyl-CoA => 2-Oxocyclohexane-1-carbonyl-CoA. 2-Hydroxycyclohexane-1-carbonyl-CoA + NAD+ <=> 2-Oxocyclohexane-1-carbonyl-CoA + NADH + H+ (R05582, EC 1.1.1.-). Catalysed by 2-hydroxycyclohexanecarboxyl-CoA dehydrogenase: TEF_20405.
- 2-Oxocyclohexane-1-carbonyl-CoA => Pimeloyl-CoA. 2-Oxocyclohexane-1-carbonyl-CoA + H2O <=> Pimeloyl-CoA (R05592, EC 3.1.2.-). Catalysed by 2-ketocyclohexanecarboxyl-CoA hydrolase: TEF_20410.
- Phthalate => cis-4,5-Dihydroxycyclohexa-1(6),2-diene-1,2-dicarboxylate. Phthalate + Oxygen + NADH + H+ <=> cis-4,5-Dihydroxycyclohexa-1(6),2-diene-1,2-dicarboxylate + NAD+ (R03630, EC 1.14.12.7). Catalysed by phthalate 4,5-dioxygenase: TEF_13150.
- 3,4-Dihydroxybenzoate => 3-Carboxy-cis,cis-muconate. 3,4-Dihydroxybenzoate + Oxygen <=> 3-Carboxy-cis,cis-muconate (R01631, EC 1.13.11.3). Catalysed by protocatechuate 3,4-dioxygenase, alpha subunit: TEF_14730; protocatechuate 3,4-dioxygenase, beta subunit: TEF_14725.
- 3-Carboxy-cis,cis-muconate => 2-Carboxy-2,5-dihydro-5-oxofuran-2-acetate. 2-Carboxy-2,5-dihydro-5-oxofuran-2-acetate <=> 3-Carboxy-cis,cis-muconate (R03307, EC 5.5.1.2). Catalysed by 3-carboxy-cis,cis-muconate cycloisomerase: TEF_14735.
- 2-Carboxy-2,5-dihydro-5-oxofuran-2-acetate => 2-Oxo-2,3-dihydrofuran-5-acetate. 2-Carboxy-2,5-dihydro-5-oxofuran-2-acetate <=> 2-Oxo-2,3-dihydrofuran-5-acetate + CO2 (R03470, EC 4.1.1.44). Catalysed by 4-carboxymuconolactone decarboxylase: TEF_00755, TEF_18290.
- Phenol => 4-Hydroxybenzoate. 4-Hydroxybenzoate <=> Phenol + CO2 (R01238, EC 4.1.1.61). Catalysed by flavin prenyltransferase: TEF_02325.
- epsilon-Caprolactone => 6-Hydroxyhexanoic acid. epsilon-Caprolactone + H2O <=> 6-Hydroxyhexanoic acid (R03751, EC 3.1.1.17, 3.1.1.83). Catalysed by gluconolactonase: TEF_17940, TEF_18810; epsilon-lactone hydrolase: TEF_13045, TEF_19115.
- 2,4-Dichlorophenoxyacetate => 2,4-Dichlorophenol. 2,4-Dichlorophenoxyacetate + 2-Oxoglutarate + Oxygen <=> 2,4-Dichlorophenol + Glyoxylate + Succinate + CO2 (R05419, EC 1.14.11.-). Catalysed by 2,4-dichlorophenoxyacetate dioxygenase: TEF_06625, TEF_20000.
- 2-Chloromaleylacetate => 2-Maleylacetate. 2-Chloromaleylacetate + NADH <=> 2-Maleylacetate + NAD+ + Cl- (R05355, EC 1.3.1.32). Catalysed by maleylacetate reductase: TEF_07655, TEF_13935.
- 4-Chlorophenoxyacetate => 4-Chlorophenol. 4-Chlorophenoxyacetate + 2-Oxoglutarate + Oxygen <=> 4-Chlorophenol + Glyoxylate + Succinate + CO2 (R05493, EC 1.14.11.-). Catalysed by 2,4-dichlorophenoxyacetate dioxygenase: TEF_06625, TEF_20000.
- (4R,7R)-4-Isopropenyl-7-methyl-2-oxo-oxepanone => (3R)-6-Hydroxy-3-isopropenyl-heptanoate. (4R,7R)-4-Isopropenyl-7-methyl-2-oxo-oxepanone + H2O <=> (3R)-6-Hydroxy-3-isopropenyl-heptanoate (R06390, EC 3.1.1.83). Catalysed by epsilon-lactone hydrolase: TEF_13045, TEF_19115.
- 3-(3-Hydroxyphenyl)propanoic acid => 3-(2,3-Dihydroxyphenyl)propanoate. 3-(3-Hydroxyphenyl)propanoic acid + Oxygen + NADH + H+ <=> 3-(2,3-Dihydroxyphenyl)propanoate + H2O + NAD+ (R06786, EC 1.14.13.127). Catalysed by 3-(3-hydroxy-phenyl)propionate hydroxylase: TEF_20555.
- Phenylpropanoate => cis-3-(Carboxy-ethyl)-3,5-cyclo-hexadiene-1,2-diol. Phenylpropanoate + Oxygen + NADH + H+ <=> cis-3-(Carboxy-ethyl)-3,5-cyclo-hexadiene-1,2-diol + NAD+ (R06782, EC 1.14.12.19). Catalysed by 3-phenylpropionate/trans-cinnamate dioxygenase ferredoxin reductase component: TEF_10365.
- 1-Methylnaphthalene => cis-1,2-Dihydroxy-1,2-dihydro-8-methylnaphthalene. 1-Methylnaphthalene + Oxygen + NADH + H+ <=> cis-1,2-Dihydroxy-1,2-dihydro-8-methylnaphthalene + NAD+ (R06909, EC 1.14.12.12). Catalysed by naphthalene 1,2-dioxygenase ferredoxin reductase component: TEF_01260.
- 1-Hydroxymethylnaphthalene => 1-Naphthaldehyde. 1-Hydroxymethylnaphthalene + NAD+ <=> 1-Naphthaldehyde + NADH + H+ (R06917, EC 1.1.1.1). Catalysed by S-(hydroxymethyl)glutathione dehydrogenase / alcohol dehydrogenase: TEF_01790, TEF_06635; alcohol dehydrogenase, propanol-preferring: TEF_00540, TEF_08170, TEF_15150.
- (2-Naphthyl)methanol => 2-Naphthaldehyde. (2-Naphthyl)methanol + NAD+ <=> 2-Naphthaldehyde + NADH + H+ (R06927, EC 1.1.1.1). Catalysed by S-(hydroxymethyl)glutathione dehydrogenase / alcohol dehydrogenase: TEF_01790, TEF_06635; alcohol dehydrogenase, propanol-preferring: TEF_00540, TEF_08170, TEF_15150.
- Nitrobenzene => Catechol. Nitrobenzene + Oxygen + NADH + H+ <=> Catechol + Nitrite + NAD+ (R07706, EC 1.14.12.23). Catalysed by naphthalene 1,2-dioxygenase ferredoxin reductase component: TEF_01260.
- 2-Bromomaleylacetate => 2-Maleylacetate. 2-Bromomaleylacetate + NADH + H+ <=> 2-Maleylacetate + NAD+ + Bromide (R07781, EC 1.3.1.32). Catalysed by maleylacetate reductase: TEF_07655, TEF_13935.
- 2,4-Dinitrotoluene => 4-Methyl-5-nitrocatechol. 2,4-Dinitrotoluene + NADH + Oxygen + H+ <=> 4-Methyl-5-nitrocatechol + NAD+ + Nitrite (R09233, EC 1.14.12.24). Catalysed by naphthalene 1,2-dioxygenase ferredoxin reductase component: TEF_01260.

Name of this pathway: Degradation of aromatic compounds - Rhizobiales bacterium NRL2
KEGG pathway rbm01220
Class: Pathway map

Microorganisms are known to be capable of degrading diverse chemical substances including man-made chemicals in the environment that are mostly aromatic compounds. This diagram illustrates combination patterns of reaction modules for biodegradation of aromatic compounds, consisting of three main types of ring dihydroxylation modules, followed by meta- or ortho-cleavage modules, together with an optional preprocessing module for converting methyl group to carboxyl group on the aromatic ring.
